SRR9219911.asm1 (Gibbons-Lab/2021_microbiome_course_data): Pyruvate metabolism
Organism: an organism or community that the file does not name
17 reactions and 29 genes.
The model file names no subsystems; reactions are grouped by the subsystem or pathway that their identifiers have in BiGG, VMH, KEGG or MetaCyc, so a group may be only a fragment of its pathway.

reaction | equation | compartment | EC | gene rule | PMID
ACKr: Acetate kinase | Acetate + ATP <=> Acetyl phosphate + ADP | cytosol | 2.7.2.1, 2.7.2.15 | k141_20_15 | -
PTAr: Phosphotransacetylase | Acetyl-CoA + Phosphate <=> Acetyl phosphate + CoA | cytosol | 2.3.1.8 | k141_17_240 or k141_1_39 or k141_21_131 | -
ACLS_d: 2-alpha-Hydroxyethylthiamine diphosphate lipoamide | Hydroxy ethyl Thiamin diphosphate + Lipoamide <=> S-Acetyldihydrolipoamide + Thiamine diphosphate | cytosol | - | k141_21_271 or (k141_21_270 and k141_21_271) | -
ALCD22_L: Alcohol dehydrogenase (L-lactaldehyde) | L-Lactaldehyde + NAD+ <=> H+ + Methylglyoxal + NADH | cytosol | 1.1.1.21, 1.1.1.6, 1.1.1.78 | k141_17_84 | -
ALR3: Aldose reductase (acetol) | Acetol cytosol + H+ + NADPH => (S)-Propane-1,2-diol + NADP+ | cytosol | - | k141_17_266 or k141_21_65 | -
LALDO: D-Lactaldehyde NAD+ oxidoreductase (glutathione-formylating) | Reduced glutathione + D-Lactaldehyde + NAD+ <=> H+ + (R)-S-Lactoylglutathione + NADH | cytosol | - | k141_17_84 | -
LacR: Lactate racemase | L-Lactate <=> D-Lactate | cytosol | 5.1.2.1 | k141_17_72 or k141_24_13 | -
LDH_D: D-lactate dehydrogenase | D-Lactate + NAD+ <=> H+ + NADH + Pyruvate | cytosol | 1.1.1.28 | k141_15_87 | -
D3AIBT | D-3-Amino-isobutanoate + Pyruvate <=> 2-Methyl-3-oxopropanoate + L-Alanine | cytosol | - | - | -
PFL: Pyruvate formate lyase | CoA + Pyruvate => Acetyl-CoA + Formate | cytosol | 2.3.1.54 | k141_17_286 or k141_17_287 or (k141_17_286 and k141_17_287) | -
ACALD: Acetaldehyde dehydrogenase (acetylating) | Acetaldehyde + CoA + NAD+ <=> Acetyl-CoA + H+ + NADH | cytosol | 1.2.1.10 | k141_17_275 or k141_28_54 | -
PFOR: Pyruvate flavodoxin oxidoreductase | CoA + Flavodoxin (oxidized) - obsolete + H+ + Pyruvate => Acetyl-CoA + CO2 + Flavodoxin (reduced) - obsolete | cytosol | 1.2.7.-, 1.2.7.1 | k141_35_39 | -
NAabcO: Sodium transport out via ABC system | ATP [cytosol] + H2O [cytosol] + Sodium [cytosol] => ADP [cytosol] + H+ [cytosol] + Sodium [extracellular space] + Phosphate [cytosol] | several | 3.6.3.15, 3.6.3.7 | k141_17_409 or (k141_17_390 and k141_17_391 and k141_17_392 and k141_17_393 and k141_17_396) | -
OAADC: Oxaloacetate decarboxylase | H+ + Oxaloacetate => CO2 + Pyruvate | cytosol | 1.1.1.38, 1.1.1.40, 4.1.1.3 | k141_15_94 or k141_16_93 or k141_21_131 or (k141_22_24 and k141_22_31) | -
OAADCS: Oxaloacetate decarboxylase sodium pump | H+ [cytosol] + 2 Sodium [cytosol] + Oxaloacetate [cytosol] => CO2 [cytosol] + 2 Sodium [periplasm] + Pyruvate [cytosol] | several | - | k141_22_24 and k141_22_31 | -
ALCD2ir: Alcohol dehydrogenase  reverse rxn  acetaldehyde   ethanol | Acetaldehyde + H+ + NADH <=> Ethanol + NAD+ | cytosol | 1.1.1.1, 1.1.1.71 | k141_17_266 or k141_17_84 or k141_35_367 | -
ALCD2x: Alcohol dehydrogenase (ethanol) | Ethanol + NAD+ <=> Acetaldehyde + H+ + NADH | cytosol | 1.1.1.1, 1.1.1.71 | k141_17_266 or k141_17_84 or k141_24_70 or k141_28_54 | -

Genes: k141_17_275, k141_28_54, k141_20_15, k141_21_271, k141_21_270, k141_17_84, k141_17_266, k141_35_367, k141_24_70, k141_21_65, k141_15_87, k141_17_72, k141_24_13, k141_17_409, k141_17_390, k141_17_391, k141_17_392, k141_17_393, k141_17_396, k141_15_94, k141_16_93, k141_21_131, k141_22_24, k141_22_31, k141_17_286, k141_17_287, k141_35_39, k141_17_240, k141_1_39